Tyrosine metabolism in Saccharomyces cerevisiae S288C
Subsystem of Model Exported from COBRA Toolbox (hongzhonglu/yeast_GEM_multi_omics_analysis), a genome-scale metabolic model of Saccharomyces cerevisiae S288C. It holds 9 reactions and 7 genes.

1. aldehyde dehydrogenase (tryptophol, NAD) (r_0186)
   H+ + indol-3-ylacetaldehyde + NADH → NAD + tryptophol  (cytoplasm)
   Genes: ADH5 [YBR145W] or SFA1 [YDL168W] or ADH1 [YOL086C]

2. aldehyde dehydrogenase (tryptophol, NAD) (r_0187)
   H+ + indol-3-ylacetaldehyde + NADH → NAD + tryptophol  (cytoplasm)
   Genes: ADH4 [YGL256W] or ADH3 [YMR083W]

3. tyrosine transaminase (r_1063)
   3-(4-hydroxyphenyl)pyruvate + L-glutamate ⇌ 2-oxoglutarate + L-tyrosine  (cytoplasm)
   Genes: ARO8 [YGL202W]

4. tyrosine transaminase (r_1065)
   3-(4-hydroxyphenyl)pyruvate + L-glutamate → 2-oxoglutarate + L-tyrosine  (cytoplasm)
   Genes: AAT2 [YLR027C]

5. acid phosphatase / phosphotransferase (r_4368)
   H2O + O(4)-phospho-L-tyrosine → L-tyrosine + phosphate  (cytoplasm)

6. 4-Hydroxyphenylpyruvate:oxygen oxidoreductase (hydroxylating,decarboxylating) (r_4485)
   3-(4-hydroxyphenyl)pyruvate + oxygen → CO2 + homogentisate  (cytoplasm)

7. Homogentisate:oxygen 1,2-oxidoreductase (decyclizing) (r_4486)
   oxygen + homogentisate → H+ + 4-maleylacetoacetate  (cytoplasm)

8. 4-Maleylacetoacetate cis-trans-isomerase (r_4487)
   4-maleylacetoacetate → 4-fumarylacetoacetate  (cytoplasm)

9. 4-fumarylacetoacetate fumarylhydrolase (r_4488)
   H2O + 4-fumarylacetoacetate → fumarate + H+ + acetoacetate  (cytoplasm)

Genes: ADH5, SFA1, ADH1, ADH4, ADH3, ARO8, AAT2